Lactobacillus plantarum strain Nizo2263 (Tjmoutinho/Lactobacillus): Histidine metabolism
Organism: Lactiplantibacillus plantarum
15 reactions and 15 genes.
The model file names no subsystems; reactions are grouped by the subsystem or pathway that their identifiers have in BiGG, VMH, KEGG or MetaCyc, so a group may be only a fragment of its pathway.

1. 5-Amino-2-oxopentanoate:2-oxoglutarate aminotransferase, EC 2.6.1.9
   2-Oxoglutarate + L-histidinol-phosphate <=> L-Glutamate + imidazole acetol-phosphate  (cytosol)
   Genes: 1590_._237_._peg_._2891

2. N-Formimino-L-glutamate formiminohydrolase, EC 3.5.3.8
   L-Glutamate + Formamide => H2O + N-Formimino-L-glutamate  (cytosol)
   Genes: 1590_._237_._peg_._2763

3. 5-Formiminotetrahydrofolate:L-glutamate N-formiminotransferase, EC 2.1.2.5
   L-Glutamate + 5-Formiminotetrahydrofolate <=> Tetrahydrofolate + N-Formimino-L-glutamate  (cytosol)
   Genes: 1590_._237_._peg_._2460

4. 1-(5-phospho-D-ribosyl)-ATP:diphosphate phospho-alpha-D-ribosyl-transferase, EC 2.4.2.17
   ATP + PRPP => PPi + H+ + Phosphoribosyl-ATP  (cytosol)
   Genes: 1590_._237_._peg_._2882

5. Phosphoribosyl-ATP pyrophosphohydrolase, EC 3.6.1.31
   H2O + Phosphoribosyl-ATP => PPi + 2 H+ + Phosphoribosyl-AMP  (cytosol)
   Genes: 1590_._237_._peg_._2889 and 1590_._237_._peg_._2890

6. 1-(5-phospho-D-ribosyl)-AMP 1,6-hydrolase, EC 3.5.4.19
   H2O + Phosphoribosyl-AMP <=> phosphoribosylformiminoaicar-phosphate  (cytosol)
   Genes: 1590_._237_._peg_._2889 and 1590_._237_._peg_._2890

7. N-(5'-Phospho-D-ribosylformimino)-5-amino-1- (5''-phospho-D-ribosyl)-4-imidazolecarboxamide ketol-isomerase, EC 5.3.1.16
   H+ + phosphoribosylformiminoaicar-phosphate <=> phosphoribulosylformimino-AICAR-phosphate  (cytosol)
   Genes: 1590_._237_._peg_._2887

8. Imidazole-glycerol-3-phosphate synthase, EC 2.4.2.-, 4.1.3.-, 4.3.2.10
   L-Glutamine + phosphoribulosylformimino-AICAR-phosphate => L-Glutamate + 2 H+ + D-erythro-imidazol-glycerol-phosphate + AICAR  (cytosol)
   Genes: 1590_._237_._peg_._2888

9. D-erythro-1-(Imidazol-4-yl)glycerol 3-phosphate hydro-lyase, EC 4.2.1.19
   D-erythro-imidazol-glycerol-phosphate => H2O + imidazole acetol-phosphate  (cytosol)
   Genes: 1590_._237_._peg_._2885 or 1590_._237_._peg_._1777

10. L-Histidinol-phosphate phosphohydrolase, EC 3.1.3.15
   H2O + L-histidinol-phosphate => Phosphate + L-Histidinol  (cytosol)
   Genes: 1590_._237_._peg_._2881

11. L-Histidinol:NAD+ oxidoreductase, EC 1.1.1.23
   NAD + L-Histidinol <=> NADH + H+ + L-Histidinal  (cytosol)
   Genes: 1590_._237_._peg_._2884 or 1590_._237_._peg_._2884

12. L-Histidinal:NAD+ oxidoreductase, EC 1.1.1.23
   H2O + NAD + L-Histidinal => NADH + 2 H+ + L-Histidine  (cytosol)
   Genes: 1590_._237_._peg_._2884 or 1590_._237_._peg_._2884

13. beta-Alanyl-N(pai)-methyl-L-histidine hydrolase, EC 3.4.13.20, 3.4.13.5
   H2O + Anserine <=> beta-Alanine + 1-Methylhistidine  (cytosol)
   Genes: 1590_._237_._peg_._977

14. N-Formyl-L-aspartate amidohydrolase, EC 3.5.1.15, 3.5.1.8
   H2O + N-Formyl-L-aspartate <=> L-Aspartate + Formate  (cytosol)
   Genes: 1590_._237_._peg_._2846

15. Imidazole acetaldehyde:NAD+ oxidoreductase, EC 1.2.1.3
   H2O + NAD + Imidazole acetaldehyde => NADH + 2 H+ + 4-Imidazoleacetate  (cytosol)
   Genes: 1590_._237_._peg_._1456

Genes: 1590_._237_._peg_._2891, 1590_._237_._peg_._2882, 1590_._237_._peg_._2881, 1590_._237_._peg_._2884, 1590_._237_._peg_._2889, 1590_._237_._peg_._2890, 1590_._237_._peg_._977, 1590_._237_._peg_._2887, 1590_._237_._peg_._2846, 1590_._237_._peg_._2888, 1590_._237_._peg_._1456, 1590_._237_._peg_._2763, 1590_._237_._peg_._2885, 1590_._237_._peg_._1777, 1590_._237_._peg_._2460